Metabolic pathways - Arthrobacter sp. YC-RL1 (part 5 of 6)
KEGG pathway ary01100
Organism: Arthrobacter sp. YC-RL1 (Prokaryotes > Bacteria > Actinomycetota > Arthrobacter)
Genes are placed on KEGG's reference pathway by orthology. The organism may not use every step.

Further reactions:
- (S)-Methylmalonate semialdehyde <=> Methylmalonate. (S)-Methylmalonate semialdehyde + NAD+ + H2O <=> Methylmalonate + NADH + H+ (R03869, EC 1.2.1.3). Catalysed by aldehyde dehydrogenase (NAD+): ATC04_00365, ATC04_02110, ATC04_02535.
- (S)-Methylmalonate semialdehyde <=> L-3-Aminoisobutanoate. L-3-Aminoisobutanoate + 2-Oxoglutarate <=> (S)-Methylmalonate semialdehyde + L-Glutamate (R04188, EC 2.6.1.22). Catalysed by 4-aminobutyrate aminotransferase / (S)-3-amino-2-methylpropionate transaminase / 5-aminovalerate transaminase: ATC04_05565, ATC04_15165.
- 2-Methylpropanoyl-CoA <=> [Dihydrolipoyllysine-residue (2-methylpropanoyl)transferase] S-(2-methylpropanoyl)dihydrolipoyllysine. 2-Methylpropanoyl-CoA + Enzyme N6-(dihydrolipoyl)lysine <=> CoA + [Dihydrolipoyllysine-residue (2-methylpropanoyl)transferase] S-(2-methylpropanoyl)dihydrolipoyllysine (R02662, EC 2.3.1.168). Catalysed by 2-oxoisovalerate dehydrogenase E2 component (dihydrolipoyl transacylase): ATC04_03255, ATC04_05490, ATC04_13270.
- D-Phenylalanine <=> Phenylpyruvate. D-Phenylalanine + H2O + Quinone <=> Phenylpyruvate + Ammonia + Hydroquinone (R01374, EC 1.4.5.1). Catalysed by D-amino-acid dehydrogenase: ATC04_16275.
- 2-Phenylacetamide <=> Phenylacetic acid. 2-Phenylacetamide + H2O <=> Phenylacetic acid + Ammonia (R02540, EC 3.5.1.4). Catalysed by amidase: ATC04_00330.
- Benzene-1,2,4-triol <=> 2-Maleylacetate. Benzene-1,2,4-triol + Oxygen <=> 2-Maleylacetate (R03891, EC 1.13.11.37). Catalysed by hydroxyquinol 1,2-dioxygenase: ATC04_18360.
- Benzene-1,2,4-triol <=> 3-Hydroxy-cis,cis-muconate. Benzene-1,2,4-triol + Oxygen <=> 3-Hydroxy-cis,cis-muconate (R04061, EC 1.13.11.37). Catalysed by hydroxyquinol 1,2-dioxygenase: ATC04_18360.
- Maleylpyruvate <=> 3-Fumarylpyruvate (R03868, EC 5.2.1.4). Catalysed by maleylpyruvate isomerase: ATC04_12450.
- 3-Fumarylpyruvate <=> Fumarate + Pyruvate. 3-Fumarylpyruvate + H2O <=> Fumarate + Pyruvate (R01085, EC 3.7.1.5). Catalysed by acylpyruvate hydrolase: ATC04_03600.
- L-Phenylalanine <=> 2-Phenylacetamide. L-Phenylalanine + Oxygen <=> 2-Phenylacetamide + CO2 (R00698, EC 1.11.1.21). Catalysed by catalase-peroxidase: ATC04_16720.
- Mandelonitrile <=> Prunasin. Prunasin + H2O <=> Mandelonitrile + D-Glucose (R02558, EC 3.2.1.21). Catalysed by beta-glucosidase: ATC04_15790.
- Prunasin <=> Amygdalin. Prunasin + D-Glucose <=> Amygdalin + H2O (R02985, EC 3.2.1.21). Catalysed by beta-glucosidase: ATC04_15790.
- Quercetin <=> Isoquercitrin. Isoquercitrin + H2O <=> Quercetin + beta-D-Glucose (R13065, EC 3.2.1.21). Catalysed by beta-glucosidase: ATC04_15790.
- 4-Coumaryl alcohol <=> p-Hydroxyphenyl lignin (R04007, EC 1.11.1.21). Catalysed by catalase-peroxidase: ATC04_16720.
- Coniferyl alcohol <=> Guaiacyl lignin (R02596, EC 1.11.1.21). Catalysed by catalase-peroxidase: ATC04_16720.
- Sinapyl alcohol <=> Syringyl lignin (R03919, EC 1.11.1.21). Catalysed by catalase-peroxidase: ATC04_16720.
- Itaconate <=> Itaconyl-CoA. ATP + Itaconate + CoA <=> ADP + Orthophosphate + Itaconyl-CoA (R02404, EC 6.2.1.5). Catalysed by succinyl-CoA synthetase alpha subunit: ATC04_15220; succinyl-CoA synthetase beta subunit: ATC04_15225.
- D-Fructose 6-phosphate <=> D-Fructose 1,6-bisphosphate. Diphosphate + D-Fructose 6-phosphate <=> Orthophosphate + D-Fructose 1,6-bisphosphate (R00764, EC 2.7.1.90). Catalysed by ATP-dependent phosphofructokinase / diphosphate-dependent phosphofructokinase: ATC04_05980.
- GTP <=> Guanosine 3'-diphosphate 5'-triphosphate. ATP + GTP <=> AMP + Guanosine 3'-diphosphate 5'-triphosphate (R00429, EC 2.7.6.5). Catalysed by GTP diphosphokinase / guanosine-3',5'-bis(diphosphate) 3'-diphosphatase: ATC04_09145; GTP pyrophosphokinase: ATC04_05875.
- Guanosine 3'-diphosphate 5'-triphosphate <=> Guanosine 3',5'-bis(diphosphate). Guanosine 3'-diphosphate 5'-triphosphate + H2O <=> Guanosine 3',5'-bis(diphosphate) + Orthophosphate (R03409, EC 3.6.1.11, 3.6.1.40). Catalysed by exopolyphosphatase / guanosine-5'-triphosphate,3'-diphosphate pyrophosphatase: ATC04_05215, ATC04_14385.
- Guanosine 3',5'-bis(diphosphate) <=> GDP. Guanosine 3',5'-bis(diphosphate) + H2O <=> GDP + Diphosphate (R00336, EC 3.1.7.2). Catalysed by GTP diphosphokinase / guanosine-3',5'-bis(diphosphate) 3'-diphosphatase: ATC04_09145.
- GDP <=> GTP. GTP + Pyruvate <=> GDP + Phosphoenolpyruvate (R00430, EC 2.7.1.40). Catalysed by pyruvate kinase: ATC04_07950.
- GTP <=> 3',5'-Cyclic GMP. GTP <=> 3',5'-Cyclic GMP + Diphosphate (R00434, EC 4.6.1.1). Catalysed by adenylate cyclase: ATC04_13830.
- Guanosine <=> Guanine. Guanosine + H2O <=> Guanine + D-Ribose (R01677, EC 3.2.2.1). Catalysed by purine nucleosidase: ATC04_02190.
- Guanine <=> GMP. GMP + Diphosphate <=> Guanine + 5-Phospho-alpha-D-ribose 1-diphosphate (R01229, EC 2.4.2.8). Catalysed by hypoxanthine phosphoribosyltransferase: ATC04_00245.
- Xanthosine <=> Xanthine. Xanthosine + H2O <=> Xanthine + D-Ribose (R02143, EC 3.2.2.1). Catalysed by purine nucleosidase: ATC04_02190.
- Xanthine <=> Xanthosine 5'-phosphate. Xanthosine 5'-phosphate + Diphosphate <=> Xanthine + 5-Phospho-alpha-D-ribose 1-diphosphate (R02142, EC 2.4.2.8). Catalysed by hypoxanthine phosphoribosyltransferase: ATC04_00245.
- Xanthosine 5'-phosphate <=> Xanthosine. Xanthosine 5'-phosphate + H2O <=> Xanthosine + Orthophosphate (R02719, EC 3.1.3.5). Catalysed by 5'-nucleotidase: ATC04_17015.
- Xanthosine <=> Xanthine. Xanthosine + Orthophosphate <=> Xanthine + alpha-D-Ribose 1-phosphate (R02297, EC 2.4.2.1). Catalysed by purine-nucleoside phosphorylase: ATC04_13965.
- dGTP <=> dGMP. dGTP + H2O <=> dGMP + Diphosphate (R01855, EC 3.6.1.-). Catalysed by XTP/dITP diphosphohydrolase: ATC04_11635.
- dGTP <=> Deoxyguanosine. dGTP + H2O <=> Deoxyguanosine + Triphosphate (R01856, EC 3.1.5.1). Catalysed by dGTPase: ATC04_13465, ATC04_14850.
- Deoxyguanosine <=> dGMP. dGMP + H2O <=> Deoxyguanosine + Orthophosphate (R01968, EC 3.1.3.5). Catalysed by 5'-nucleotidase: ATC04_17015.
- Deoxyguanosine <=> Guanine. Deoxyguanosine + Orthophosphate <=> Guanine + 2-Deoxy-D-ribose 1-phosphate (R01969, EC 2.4.2.1). Catalysed by purine-nucleoside phosphorylase: ATC04_13965.
- Dihydrofolate <=> Folate. Dihydrofolate + NAD+ <=> Folate + NADH + H+ (R02235, EC 1.5.1.3). Catalysed by dihydrofolate reductase: ATC04_05930.
- Folate <=> Tetrahydrofolate. Tetrahydrofolate + 2 NAD+ <=> Folate + 2 NADH + 2 H+ (R00937, EC 1.5.1.3). Catalysed by dihydrofolate reductase: ATC04_05930.
- Tetrahydrofolate <=> 10-Formyltetrahydrofolate. 10-Formyltetrahydrofolate + H2O <=> Formate + Tetrahydrofolate (R00944, EC 3.5.1.10). Catalysed by formyltetrahydrofolate deformylase: purU (ATC04_01640), ATC04_01750, purU (ATC04_14610).
- Folinic acid <=> 5,10-Methenyltetrahydrofolate. ATP + Folinic acid + H+ <=> ADP + Orthophosphate + 5,10-Methenyltetrahydrofolate (R02301, EC 6.3.3.2). Catalysed by 5-formyltetrahydrofolate cyclo-ligase: ATC04_06465.
- Tetrahydrofolate <=> 10-Formyltetrahydrofolate. L-Methionyl-tRNA + 10-Formyltetrahydrofolate <=> Tetrahydrofolate + N-Formylmethionyl-tRNA (R03940, EC 2.1.2.9). Catalysed by methionyl-tRNA formyltransferase: ATC04_07840.
- Tetrahydrofolate <=> 5,10-Methenyltetrahydrofolate. 5'-Phosphoribosylglycinamide + 5,10-Methenyltetrahydrofolate + H2O <=> 5'-Phosphoribosyl-N-formylglycinamide + Tetrahydrofolate (R04326, EC 2.1.2.2). Catalysed by phosphoribosylglycinamide formyltransferase 1: ATC04_14965.
- Folate <=> Tetrahydrofolate. Tetrahydrofolate + 2 NADP+ <=> Folate + 2 NADPH + 2 H+ (R00940, EC 1.5.1.3). Catalysed by dihydrofolate reductase: ATC04_05930.
- Dihydrofolate <=> Folate. Dihydrofolate + NADP+ <=> Folate + NADPH + H+ (R02236, EC 1.5.1.3). Catalysed by dihydrofolate reductase: ATC04_05930.
- L-Methionine <=> Methanethiol. O-Acetyl-L-homoserine + Methanethiol <=> L-Methionine + Acetate (R00651, EC 2.5.1.49). Catalysed by O-acetylhomoserine (thiol)-lyase: ATC04_13540, ATC04_14635, ATC04_16740.
- Thiosulfate <=> Sulfite. Thiosulfate + Cyanide ion <=> Sulfite + Thiocyanate (R01931, EC 2.8.1.1). Catalysed by thiosulfate/3-mercaptopyruvate sulfurtransferase: ATC04_07775, ATC04_11900.
- Adenylyl sulfate <=> P1,P4-Bis(5'-adenosyl)tetraphosphate. Adenylyl sulfate + ATP <=> Sulfate + P1,P4-Bis(5'-adenosyl)tetraphosphate (R01618, EC 2.7.7.53). Catalysed by ATP adenylyltransferase: ATC04_09000.
- Adenosine <=> Adenine. Adenosine + H2O <=> Adenine + D-Ribose (R01245, EC 3.2.2.1). Catalysed by purine nucleosidase: ATC04_02190.
- Adenosine <=> Adenine. Adenosine + Orthophosphate <=> Adenine + alpha-D-Ribose 1-phosphate (R01561, EC 2.4.2.1). Catalysed by purine-nucleoside phosphorylase: ATC04_13965; purine-nucleoside/S-methyl-5'-thioadenosine phosphorylase / adenosine deaminase: ATC04_07365.
- AMP <=> Adenine. AMP + Diphosphate <=> Adenine + 5-Phospho-alpha-D-ribose 1-diphosphate (R00190, EC 2.4.2.7). Catalysed by adenine phosphoribosyltransferase: ATC04_12445.
- P1,P4-Bis(5'-adenosyl)tetraphosphate <=> ADP. ADP + ATP <=> Orthophosphate + P1,P4-Bis(5'-adenosyl)tetraphosphate (R00126, EC 2.7.7.53). Catalysed by ATP adenylyltransferase: ATC04_09000.
- ATP <=> 3',5'-Cyclic AMP. ATP <=> 3',5'-Cyclic AMP + Diphosphate (R00089, EC 4.6.1.1). Catalysed by adenylate cyclase: ATC04_13830.
- 3',5'-Cyclic AMP <=> AMP. 3',5'-Cyclic AMP + H2O <=> AMP (R00191, EC 3.1.4.53). Catalysed by 3',5'-cyclic-AMP phosphodiesterase: ATC04_03305.
- dATP <=> dADP. dATP + Pyruvate <=> dADP + Phosphoenolpyruvate (R01138, EC 2.7.1.40). Catalysed by pyruvate kinase: ATC04_07950.
- dADP <=> dAMP. ATP + dAMP <=> ADP + dADP (R01547, EC 2.7.4.3). Catalysed by adenylate kinase: ATC04_06225.
- dAMP <=> Deoxyadenosine. dAMP + H2O <=> Deoxyadenosine + Orthophosphate (R02088, EC 3.1.3.5). Catalysed by 5'-nucleotidase: ATC04_17015.
- Deoxyadenosine <=> Deoxyinosine. Deoxyadenosine + H2O <=> Deoxyinosine + Ammonia (R02556, EC 3.5.4.4). Catalysed by adenosine deaminase: ATC04_14415.
- Deoxyadenosine <=> Adenine. Deoxyadenosine + Orthophosphate <=> Adenine + 2-Deoxy-D-ribose 1-phosphate (R02557, EC 2.4.2.1). Catalysed by purine-nucleoside phosphorylase: ATC04_13965.
- Methanesulfonic acid <=> Sulfite. Methanesulfonic acid + Reduced FMN + Oxygen <=> FMN + Sulfite + H2O + Formaldehyde (R10206, EC 1.14.14.34, 1.14.14.5). Catalysed by FMN reductase: ATC04_14990.
- 1-(5'-Phosphoribosyl)-5-amino-4-imidazolecarboxamide <=> 5-Amino-4-imidazolecarboxyamide. 1-(5'-Phosphoribosyl)-5-amino-4-imidazolecarboxamide + Diphosphate <=> 5-Amino-4-imidazolecarboxyamide + 5-Phospho-alpha-D-ribose 1-diphosphate (R04378, EC 2.4.2.7). Catalysed by adenine phosphoribosyltransferase: ATC04_12445.
- Inosine <=> Hypoxanthine. Inosine + H2O <=> Hypoxanthine + D-Ribose (R01770, EC 3.2.2.1, 3.2.2.2). Catalysed by purine nucleosidase: ATC04_02190; inosine/uridine nucleosidase: rihB (ATC04_00490).
- Hypoxanthine <=> Deoxyinosine. Deoxyinosine + Orthophosphate <=> Hypoxanthine + 2-Deoxy-D-ribose 1-phosphate (R02748, EC 2.4.2.1). Catalysed by purine-nucleoside phosphorylase: ATC04_13965.
- IMP <=> Hypoxanthine. IMP + Diphosphate <=> Hypoxanthine + 5-Phospho-alpha-D-ribose 1-diphosphate (R01132, EC 2.4.2.8). Catalysed by hypoxanthine phosphoribosyltransferase: ATC04_00245.
- Dimethylallyl diphosphate <=> tRNA containing 6-isopentenyladenosine. Dimethylallyl diphosphate + tRNA adenine <=> Diphosphate + tRNA containing 6-isopentenyladenosine (R01122, EC 2.5.1.75). Catalysed by tRNA dimethylallyltransferase: ATC04_12645.
- 3-Methyl-2-oxobutanoic acid <=> L-Valine. L-Valine + Pyruvate <=> 3-Methyl-2-oxobutanoic acid + L-Alanine (R01215, EC 2.6.1.66). Catalysed by alanine-synthesizing transaminase: ATC04_06495.
- 3-Methyl-2-oxobutanoic acid <=> [Dihydrolipoyllysine-residue (2-methylpropanoyl)transferase] S-(2-methylpropanoyl)dihydrolipoyllysine. 3-Methyl-2-oxobutanoic acid + Enzyme N6-(lipoyl)lysine <=> [Dihydrolipoyllysine-residue (2-methylpropanoyl)transferase] S-(2-methylpropanoyl)dihydrolipoyllysine + CO2 (R01701, EC 1.2.4.4). Catalysed by 2-oxoisovalerate dehydrogenase E1 component subunit alpha: ATC04_03245, ATC04_05480, ATC04_13280; 2-oxoisovalerate dehydrogenase E1 component subunit beta: ATC04_03250, ATC04_05485, ATC04_13275.
- 2-Oxobutanoate <=> 2-(alpha-Hydroxypropyl)thiamine diphosphate. 2-Oxobutanoate + Thiamin diphosphate <=> 2-(alpha-Hydroxypropyl)thiamine diphosphate + CO2 (R10996, EC 1.2.4.4). Catalysed by 2-oxoisovalerate dehydrogenase E1 component subunit alpha: ATC04_03245, ATC04_05480, ATC04_13280; 2-oxoisovalerate dehydrogenase E1 component subunit beta: ATC04_03250, ATC04_05485, ATC04_13275.
- 2-(alpha-Hydroxypropyl)thiamine diphosphate <=> Enzyme N6-(S-propyldihydrolipoyl)lysine. 2-(alpha-Hydroxypropyl)thiamine diphosphate + Enzyme N6-(lipoyl)lysine <=> Enzyme N6-(S-propyldihydrolipoyl)lysine + Thiamin diphosphate (R10997, EC 1.2.4.4). Catalysed by 2-oxoisovalerate dehydrogenase E1 component subunit alpha: ATC04_03245, ATC04_05480, ATC04_13280; 2-oxoisovalerate dehydrogenase E1 component subunit beta: ATC04_03250, ATC04_05485, ATC04_13275.
- (S)-3-Methyl-2-oxopentanoic acid <=> [Dihydrolipoyllysine-residue (2-methylpropanoyl)transferase] S-(2-methylbutanoyl)dihydrolipoyllysine. (S)-3-Methyl-2-oxopentanoic acid + Enzyme N6-(lipoyl)lysine <=> [Dihydrolipoyllysine-residue (2-methylpropanoyl)transferase] S-(2-methylbutanoyl)dihydrolipoyllysine + CO2 (R04225, EC 1.2.4.4). Catalysed by 2-oxoisovalerate dehydrogenase E1 component subunit alpha: ATC04_03245, ATC04_05480, ATC04_13280; 2-oxoisovalerate dehydrogenase E1 component subunit beta: ATC04_03250, ATC04_05485, ATC04_13275.
- (S)-2-Methylbutanoyl-CoA <=> [Dihydrolipoyllysine-residue (2-methylpropanoyl)transferase] S-(2-methylbutanoyl)dihydrolipoyllysine. (S)-2-Methylbutanoyl-CoA + Enzyme N6-(dihydrolipoyl)lysine <=> CoA + [Dihydrolipoyllysine-residue (2-methylpropanoyl)transferase] S-(2-methylbutanoyl)dihydrolipoyllysine (R03174, EC 2.3.1.168). Catalysed by 2-oxoisovalerate dehydrogenase E2 component (dihydrolipoyl transacylase): ATC04_03255, ATC04_05490, ATC04_13270.
- D-Fructose <=> D-Fructose 6-phosphate. ATP + D-Fructose <=> ADP + D-Fructose 6-phosphate (R00760, EC 2.7.1.4). Catalysed by fructokinase: ATC04_00460, ATC04_03965.
- D-Fructose 1-phosphate <=> Glycerone phosphate. D-Fructose 1-phosphate <=> Glycerone phosphate + D-Glyceraldehyde (R02568, EC 4.1.2.13). Catalysed by fructose-bisphosphate aldolase, class II: ATC04_13595, ATC04_17000.
- D-Fructose 1-phosphate <=> D-Fructose 1,6-bisphosphate. ATP + D-Fructose 1-phosphate <=> ADP + D-Fructose 1,6-bisphosphate (R13203, EC 2.7.1.56). Catalysed by 1-phosphofructokinase: ATC04_16775.
- D-Fructose <=> D-Fructose 1-phosphate. Protein N(pi)-phospho-L-histidine + D-Fructose <=> Protein histidine + D-Fructose 1-phosphate (R03232, EC 2.7.1.202). Catalysed by fructose PTS system EIIBC or EIIC component: ATC04_16780.
- alpha-D-Glucose <=> beta-D-Glucose (R01602, EC 5.1.3.3). Catalysed by aldose 1-epimerase: ATC04_01060.
- beta-D-Glucose <=> beta-D-Glucose 6-phosphate. ATP + beta-D-Glucose <=> ADP + beta-D-Glucose 6-phosphate (R01600, EC 2.7.1.2). Catalysed by glucokinase: ATC04_01145, ATC04_01620, ATC04_13605.
- beta-D-Glucose <=> beta-D-Glucose 6-phosphate. Polyphosphate + beta-D-Glucose <=> Polyphosphate + beta-D-Glucose 6-phosphate (R02187, EC 2.7.1.63). Catalysed by polyphosphate glucokinase: ATC04_04065.
- CTP <=> CMP. CTP + H2O <=> CMP + Diphosphate (R00515, EC 3.6.1.-). Catalysed by nucleoside triphosphate pyrophosphatase: ATC04_13905.
- CMP <=> Cytidine. CMP + H2O <=> Cytidine + Orthophosphate (R00511, EC 3.1.3.5). Catalysed by 5'-nucleotidase: ATC04_17015.
- Cytidine <=> Uridine. Cytidine + H2O <=> Uridine + Ammonia (R01878, EC 3.5.4.5). Catalysed by cytidine deaminase: ATC04_14430.
- Uridine <=> Uracil. Uridine + H2O <=> Uracil + D-Ribose (R01080, EC 3.2.2.3). Catalysed by inosine/uridine nucleosidase: rihB.
- CDP <=> CMP. ATP + CMP <=> ADP + CDP (R00512, EC 2.7.4.25). Catalysed by CMP/dCMP kinase: ATC04_12275.
- dCTP <=> dUTP. dCTP + H2O <=> dUTP + Ammonia (R02325, EC 3.5.4.13). Catalysed by dCTP deaminase: ATC04_04850.
- dUDP <=> dUMP. ATP + dUMP <=> ADP + dUDP (R02098, EC 2.7.4.9). Catalysed by dTMP kinase: ATC04_15515, ATC04_16340.
- D-Proline <=> 1-Pyrroline-2-carboxylate. D-Proline + Oxygen <=> 1-Pyrroline-2-carboxylate + Hydrogen peroxide (R02894, EC 1.4.3.3). Catalysed by D-amino-acid oxidase: ATC04_08230.
- Cadaverine <=> 5-Aminopentanal. Cadaverine + H2O + Oxygen <=> 5-Aminopentanal + Ammonia + Hydrogen peroxide (R06740, EC 1.4.3.21). Catalysed by primary-amine oxidase: ATC04_04555.
- L-Serine <=> Dehydroalanine. L-Serine <=> Dehydroalanine + H2O (R00590, EC 4.3.1.17). Catalysed by L-serine dehydratase: ATC04_04500.
- L-Serine <=> L-Cysteine. L-Serine + Hydrogen sulfide <=> L-Cysteine + H2O (R00891, EC 4.2.1.22). Catalysed by cystathionine beta-synthase: ATC04_05600.
- L-Serine <=> 5,10-Methylenetetrahydromethanopterin. L-Serine + 5,6,7,8-Tetrahydromethanopterin <=> 5,10-Methylenetetrahydromethanopterin + Glycine + H2O (R09099, EC 2.1.2.1). Catalysed by glycine hydroxymethyltransferase: ATC04_01725, ATC04_04495.
- D-Glycerate <=> 2-Hydroxy-3-oxopropanoate. D-Glycerate + NAD+ <=> 2-Hydroxy-3-oxopropanoate + NADH + H+ (R01745, EC 1.1.1.60). Catalysed by 2-hydroxy-3-oxopropionate reductase: ATC04_01995.
- D-Glycerate <=> 2-Hydroxy-3-oxopropanoate. D-Glycerate + NADP+ <=> 2-Hydroxy-3-oxopropanoate + NADPH + H+ (R01747, EC 1.1.1.60). Catalysed by 2-hydroxy-3-oxopropionate reductase: ATC04_01995.
- Chitobiose <=> N-Acetyl-D-glucosamine. Chitobiose + H2O <=> 2 N-Acetyl-D-glucosamine (R00022, EC 3.2.1.52). Catalysed by beta-N-acetylhexosaminidase: ATC04_13790, ATC04_16255.
- Uroporphyrinogen I <=> Coproporphyrinogen I. Uroporphyrinogen I <=> Coproporphyrinogen I + 4 CO2 (R04972, EC 4.1.1.37). Catalysed by uroporphyrinogen decarboxylase: ATC04_06920.
- Heme <=> Heme O. Heme + H2O + trans,trans-Farnesyl diphosphate <=> Heme O + Diphosphate (R07411, EC 2.5.1.141). Catalysed by heme o synthase: ATC04_08265.
- Heme O <=> Heme A. Heme O + H2O + 2 Acceptor <=> Heme A + 2 Reduced acceptor (R07412, EC 1.17.99.9). Catalysed by heme a synthase: ATC04_08280.
- Heme <=> Biliverdin. Heme + 6 Reduced ferredoxin + 3 Oxygen + 6 H+ <=> Biliverdin + Fe2+ + CO + 6 Oxidized ferredoxin + 3 H2O (R11579, EC 1.14.15.20). Catalysed by heme oxygenase (biliverdin-producing, ferredoxin): ATC04_16645.
- Hydroxyproline <=> L-1-Pyrroline-3-hydroxy-5-carboxylate. Hydroxyproline + NAD+ <=> L-1-Pyrroline-3-hydroxy-5-carboxylate + NADH + H+ (R03291, EC 1.5.1.2). Catalysed by pyrroline-5-carboxylate reductase: ATC04_05225.
- Hydroxyproline <=> L-1-Pyrroline-3-hydroxy-5-carboxylate. Hydroxyproline + NADP+ <=> L-1-Pyrroline-3-hydroxy-5-carboxylate + NADPH + H+ (R03293, EC 1.5.1.2). Catalysed by pyrroline-5-carboxylate reductase: ATC04_05225.
- L-Proline <=> D-Proline (R01255, EC 5.1.1.4). Catalysed by proline racemase: ATC04_02875.
- alpha-D-Ribose 1-phosphate <=> D-Ribose 5-phosphate (R01057, EC 5.4.2.2). Catalysed by phosphoglucomutase: ATC04_00355.
- UMP <=> UTP. UTP + H2O <=> UMP + Diphosphate (R00662, EC 3.6.1.-). Catalysed by nucleoside triphosphate pyrophosphatase: ATC04_13905.
- UMP <=> Uridine. UMP + H2O <=> Uridine + Orthophosphate (R00963, EC 3.1.3.5). Catalysed by 5'-nucleotidase: ATC04_17015.
- UMP <=> Uracil. UMP + Diphosphate <=> Uracil + 5-Phospho-alpha-D-ribose 1-diphosphate (R00966, EC 2.4.2.9). Catalysed by uracil phosphoribosyltransferase: ATC04_15860; pyrimidine operon attenuation protein / uracil phosphoribosyltransferase: ATC04_09255.
- Thiamin diphosphate <=> Thiamin monophosphate. Thiamin diphosphate + H2O <=> Thiamin monophosphate + Orthophosphate (R00615, EC 3.6.1.-). Catalysed by ribosome biogenesis GTPase / thiamine phosphate phosphatase: ATC04_11970.
- Thiamin diphosphate <=> Thiamin triphosphate. Thiamin diphosphate + ADP <=> Thiamin triphosphate + AMP (R11319, EC 2.7.4.3). Catalysed by adenylate kinase: ATC04_06225.
- Inositol 1-phosphate <=> myo-Inositol. Inositol 1-phosphate + H2O <=> myo-Inositol + Orthophosphate (R01185, EC 3.1.3.25). Catalysed by myo-inositol-1(or 4)-monophosphatase: ATC04_13815, ATC04_15145.
- Menaquinone <=> Menaquinol. Menaquinone + H+ + NADH <=> Menaquinol + NAD+ (R02964, EC 1.6.5.2). Catalysed by NAD(P)H dehydrogenase (quinone): ATC04_16650.
- 4-Hydroxybenzoate <=> 3,4-Dihydroxybenzoate. 4-Hydroxybenzoate + Oxygen + NADPH + H+ <=> 3,4-Dihydroxybenzoate + NADP+ + H2O (R01298, EC 1.14.13.2). Catalysed by p-hydroxybenzoate 3-monooxygenase: ATC04_16070.
- 2-Polyprenyl-6-methoxy-1,4-benzoquinone <=> 2-Polyprenyl-3-methyl-6-methoxy-1,4-benzoquinone. 2-Polyprenyl-6-methoxy-1,4-benzoquinone + S-Adenosyl-L-methionine <=> 2-Polyprenyl-3-methyl-6-methoxy-1,4-benzoquinone + S-Adenosyl-L-homocysteine (R08774). Catalysed by demethylmenaquinone methyltransferase / 2-methoxy-6-polyprenyl-1,4-benzoquinol methylase: ATC04_17365.
- Links Ubiquinol and Ubiquinone. 2 Ubiquinol + Oxygen + 4 H+ <=> 2 Ubiquinone + 2 H2O + 4 H+ (R11325, EC 7.1.1.7). Catalysed by cytochrome bd ubiquinol oxidase subunit I: ATC04_07535; cytochrome bd ubiquinol oxidase subunit II: ATC04_07540.
- meso-2,6-Diaminoheptanedioate <=> UDP-N-acetylmuramoyl-L-alanyl-gamma-D-glutamyl-meso-2,6-diaminopimelate. ATP + UDP-N-acetylmuramoyl-L-alanyl-D-glutamate + meso-2,6-Diaminoheptanedioate <=> ADP + Orthophosphate + UDP-N-acetylmuramoyl-L-alanyl-gamma-D-glutamyl-meso-2,6-diaminopimelate (R02788, EC 6.3.2.13). Catalysed by UDP-N-acetylmuramoyl-L-alanyl-D-glutamate--2,6-diaminopimelate ligase: ATC04_07320.
- UDP-N-acetylmuramoyl-L-alanyl-gamma-D-glutamyl-meso-2,6-diaminopimelate <=> UDP-N-acetylmuramoyl-L-alanyl-D-glutamyl-6-carboxy-L-lysyl-D-alanyl-D-alanine. ATP + UDP-N-acetylmuramoyl-L-alanyl-gamma-D-glutamyl-meso-2,6-diaminopimelate + D-Alanyl-D-alanine <=> ADP + Orthophosphate + UDP-N-acetylmuramoyl-L-alanyl-D-glutamyl-6-carboxy-L-lysyl-D-alanyl-D-alanine (R04617, EC 6.3.2.10). Catalysed by UDP-N-acetylmuramoyl-tripeptide--D-alanyl-D-alanine ligase: ATC04_07325.
- UDP-N-acetylmuramoyl-L-alanyl-D-glutamyl-6-carboxy-L-lysyl-D-alanyl-D-alanine <=> Undecaprenyl-diphospho-N-acetylmuramoyl-L-alanyl-D-glutamyl-meso-2,6-diaminopimeloyl-D-alanyl-D-alanine. UDP-N-acetylmuramoyl-L-alanyl-D-glutamyl-6-carboxy-L-lysyl-D-alanyl-D-alanine + di-trans,poly-cis-Undecaprenyl phosphate <=> UMP + Undecaprenyl-diphospho-N-acetylmuramoyl-L-alanyl-D-glutamyl-meso-2,6-diaminopimeloyl-D-alanyl-D-alanine (R05630, EC 2.7.8.13). Catalysed by phospho-N-acetylmuramoyl-pentapeptide-transferase: ATC04_07330.
- Undecaprenyl-diphospho-N-acetylmuramoyl-L-alanyl-D-glutamyl-meso-2,6-diaminopimeloyl-D-alanyl-D-alanine <=> Undecaprenyl-diphospho-N-acetylmuramoyl-(N-acetylglucosamine)-L-alanyl-D-glutamyl-meso-2,6-diaminopimeloyl-D-alanyl-D-alanine. Undecaprenyl-diphospho-N-acetylmuramoyl-L-alanyl-D-glutamyl-meso-2,6-diaminopimeloyl-D-alanyl-D-alanine + UDP-N-acetyl-alpha-D-glucosamine <=> Undecaprenyl-diphospho-N-acetylmuramoyl-(N-acetylglucosamine)-L-alanyl-D-glutamyl-meso-2,6-diaminopimeloyl-D-alanyl-D-alanine + UDP (R05032, EC 2.4.1.227). Catalysed by UDP-N-acetylglucosamine--N-acetylmuramyl-(pentapeptide) pyrophosphoryl-undecaprenol N-acetylglucosamine transferase: ATC04_07345.
- Sucrose <=> D-Glucose + D-Fructose. Sucrose + H2O <=> D-Fructose + D-Glucose (R00801, EC 3.2.1.20). Catalysed by alpha-glucosidase: ATC04_01890, ATC04_11555.
- UDP-glucose <=> alpha,alpha'-Trehalose 6-phosphate. UDP-glucose + alpha-D-Glucose 6-phosphate <=> UDP + alpha,alpha'-Trehalose 6-phosphate (R02737, EC 2.4.1.15). Catalysed by trehalose 6-phosphate synthase: ATC04_15385.
- alpha,alpha'-Trehalose 6-phosphate <=> alpha,alpha-Trehalose. alpha,alpha'-Trehalose 6-phosphate + H2O <=> alpha,alpha-Trehalose + Orthophosphate (R02778, EC 3.1.3.12). Catalysed by trehalose 6-phosphate phosphatase: ATC04_15390.
- Cellobiose <=> D-Glucose. Cellobiose + H2O <=> 2 D-Glucose (R00306, EC 3.2.1.21). Catalysed by beta-glucosidase: ATC04_15790.
- Cellodextrin <=> Cellobiose. Cellodextrin + (n-2) H2O <=> (n-2) D-Glucose + Cellobiose (R02887, EC 3.2.1.21). Catalysed by beta-glucosidase: ATC04_15790.
- beta-D-Glucoside <=> D-Glucose. beta-D-Glucoside + H2O <=> D-Glucose + ROH (R03527, EC 3.2.1.21). Catalysed by beta-glucosidase: ATC04_15790.
- D-Glucuronolactone <=> D-Glucarate. D-Glucuronolactone + NAD+ + 2 H2O <=> D-Glucarate + NADH + H+ (R02957, EC 1.2.1.3). Catalysed by aldehyde dehydrogenase (NAD+): ATC04_00365, ATC04_02110, ATC04_02535.
- 2,5-Dioxopentanoate <=> 2-Oxoglutarate. 2,5-Dioxopentanoate + NAD+ + H2O <=> 2-Oxoglutarate + NADH + H+ (R11768, EC 1.2.1.-). Catalysed by alpha-ketoglutaric semialdehyde dehydrogenase: ATC04_15110.
- L-Arabinose <=> L-Ribulose (R01761, EC 5.3.1.4). Catalysed by L-arabinose isomerase: ATC04_01040.
- O-Succinyl-L-homoserine <=> 2-Oxobutanoate. O-Succinyl-L-homoserine + H2O <=> 2-Oxobutanoate + Succinate + Ammonia (R00999, EC 2.5.1.48). Catalysed by cystathionine gamma-synthase: ATC04_05605, ATC04_14630, ATC04_15510.
- O-Succinyl-L-homoserine <=> L-Homocysteine. O-Succinyl-L-homoserine + Hydrogen sulfide <=> L-Homocysteine + Succinate (R01288, EC 2.5.1.48). Catalysed by cystathionine gamma-synthase: ATC04_05605, ATC04_14630, ATC04_15510.
- Indole-3-acetaldehyde <=> Indole-3-acetate. Indole-3-acetaldehyde + NAD+ + H2O <=> Indole-3-acetate + NADH + H+ (R02678, EC 1.2.1.3). Catalysed by aldehyde dehydrogenase (NAD+): ATC04_00365, ATC04_02110, ATC04_02535.
- (Indol-3-yl)acetamide <=> Indole-3-acetate. (Indol-3-yl)acetamide + H2O <=> Indole-3-acetate + Ammonia (R03096, EC 3.5.1.4). Catalysed by amidase: ATC04_00330.
- Phenylacetyl-CoA <=> Phenylacetic acid. Phenylacetyl-CoA + H2O <=> Phenylacetic acid + CoA (R09840, EC 3.1.2.-). Catalysed by acyl-CoA thioesterase: ATC04_03545, ATC04_05415.
- 3-Oxoadipyl-CoA <=> 3-Oxoadipate. Succinyl-CoA + 3-Oxoadipate <=> Succinate + 3-Oxoadipyl-CoA (R02990, EC 2.8.3.6). Catalysed by 3-oxoadipate CoA-transferase, alpha subunit: ATC04_16040; 3-oxoadipate CoA-transferase, beta subunit: ATC04_16035.
- 3-Oxoadipate <=> 2-Maleylacetate. 3-Oxoadipate + NAD+ <=> 2-Maleylacetate + NADH + H+ (R02988, EC 1.3.1.32). Catalysed by maleylacetate reductase: ATC04_18330, ATC04_18570.
- 3-Oxoadipate <=> 2-Maleylacetate. 3-Oxoadipate + NADP+ <=> 2-Maleylacetate + NADPH + H+ (R02989, EC 1.3.1.32). Catalysed by maleylacetate reductase: ATC04_18330, ATC04_18570.
- L-Formylkynurenine <=> Formylanthranilate. L-Formylkynurenine + H2O <=> Formylanthranilate + L-Alanine (R03936, EC 3.7.1.3). Catalysed by kynureninase: ATC04_16920.
- Anthranilate <=> L-Kynurenine. L-Kynurenine + H2O <=> Anthranilate + L-Alanine (R00987, EC 3.7.1.3). Catalysed by kynureninase: ATC04_16920.
- 3-Hydroxyanthranilate <=> Cinnavalininate. 2 3-Hydroxyanthranilate + 4 Oxygen <=> Cinnavalininate + 2 Superoxide + 2 Hydrogen peroxide + 2 H+ (R02670, EC 1.11.1.21, 1.11.1.6). Catalysed by catalase: ATC04_14875; catalase-peroxidase: ATC04_16720.
- Nicotinate D-ribonucleotide <=> Nicotinate. Nicotinate D-ribonucleotide + Diphosphate + ADP + Orthophosphate <=> Nicotinate + 5-Phospho-alpha-D-ribose 1-diphosphate + ATP + H2O + H+ (R01724, EC 6.3.4.21). Catalysed by nicotinate phosphoribosyltransferase: ATC04_11690.
- Nicotinate <=> Nicotinamide. Nicotinamide + H2O <=> Nicotinate + Ammonia (R01268, EC 3.5.1.19). Catalysed by nicotinamidase/pyrazinamidase: ATC04_11695.
- Nicotinate D-ribonucleotide <=> Deamino-NAD+. Deamino-NAD+ + H2O <=> AMP + Nicotinate D-ribonucleotide (R03004, EC 3.6.1.22). Catalysed by NAD+ diphosphatase: ATC04_07005.
- Nicotinate D-ribonucleotide <=> Nicotinate D-ribonucleoside. Nicotinate D-ribonucleotide + H2O <=> Nicotinate D-ribonucleoside + Orthophosphate (R03346, EC 3.1.3.5). Catalysed by 5'-nucleotidase: ATC04_17015.
- Nicotinate D-ribonucleoside <=> Nicotinate. Nicotinate D-ribonucleoside + Orthophosphate <=> Nicotinate + alpha-D-Ribose 1-phosphate + H+ (R02295, EC 2.4.2.1). Catalysed by purine-nucleoside phosphorylase: ATC04_13965.
- NAD+ <=> NADP+. ATP + NAD+ <=> ADP + NADP+ (R00104, EC 2.7.1.23). Catalysed by NAD+ kinase: ATC04_12390.
- dGDP <=> dGTP. dGTP + Pyruvate <=> dGDP + Phosphoenolpyruvate (R01858, EC 2.7.1.40). Catalysed by pyruvate kinase: ATC04_07950.
- dGDP <=> dGMP. ATP + dGMP <=> ADP + dGDP (R02090, EC 2.7.4.8). Catalysed by guanylate kinase: ATC04_09295.
- dCDP <=> dCMP. ATP + dCMP <=> ADP + dCDP (R01665, EC 2.7.4.25). Catalysed by CMP/dCMP kinase: ATC04_12275.
- Links Enzyme N6-(lipoyl)lysine + 4-Methyl-2-oxopentanoate and [Dihydrolipoyllysine-residue (2-methylpropanoyl)transferase] S-(3-methylbutanoyl)dihydrolipoyllysine. 4-Methyl-2-oxopentanoate + Enzyme N6-(lipoyl)lysine <=> [Dihydrolipoyllysine-residue (2-methylpropanoyl)transferase] S-(3-methylbutanoyl)dihydrolipoyllysine + CO2 (R01702, EC 1.2.4.4). Catalysed by 2-oxoisovalerate dehydrogenase E1 component subunit alpha: ATC04_03245, ATC04_05480, ATC04_13280; 2-oxoisovalerate dehydrogenase E1 component subunit beta: ATC04_03250, ATC04_05485, ATC04_13275.
- L-Alanine <=> D-Alanine (R00401, EC 5.1.1.1). Catalysed by alanine racemase: ATC04_06335.
- 2,3-Dihydroxytoluene <=> 2-Hydroxy-6-keto-2,4-heptadienoate. 2,3-Dihydroxytoluene + Oxygen <=> 2-Hydroxy-6-keto-2,4-heptadienoate (R04089, EC 1.13.11.2). Catalysed by catechol 2,3-dioxygenase: ATC04_10445.
- 4-Guanidinobutanamide <=> 4-Guanidinobutanoate. 4-Guanidinobutanamide + H2O <=> 4-Guanidinobutanoate + Ammonia (R03180, EC 3.5.1.4). Catalysed by amidase: ATC04_00330.
- D-Arginine <=> 5-Guanidino-2-oxopentanoate. D-Arginine + H2O + Oxygen <=> 5-Guanidino-2-oxopentanoate + Ammonia + Hydrogen peroxide (R02923, EC 1.4.3.3). Catalysed by D-amino-acid oxidase: ATC04_08230.
- Indole <=> L-Tryptophan. L-Serine + Indole <=> L-Tryptophan + H2O (R00674, EC 4.2.1.20). Catalysed by tryptophan synthase alpha chain: ATC04_07930; tryptophan synthase beta chain: ATC04_07925.
- 3-Dehydroshikimate <=> Shikimate. Shikimate + NAD+ <=> 3-Dehydroshikimate + NADH + H+ (R06847, EC 1.1.1.24). Catalysed by quinate/shikimate dehydrogenase (NAD+): ATC04_03530, ATC04_12810.
- Pyridoxal phosphate <=> Pyridoxamine phosphate. Pyridoxamine phosphate + H2O + Oxygen <=> Pyridoxal phosphate + Ammonia + Hydrogen peroxide (R00277, EC 1.4.3.5). Catalysed by pyridoxamine 5'-phosphate oxidase: ATC04_06640.
- Pyridoxamine phosphate <=> Pyridoxamine. ATP + Pyridoxamine <=> ADP + Pyridoxamine phosphate (R02493, EC 2.7.1.35). Catalysed by pyridoxine kinase: ATC04_00840, ATC04_16240.
- D-Gluconic acid <=> 6-Phospho-D-gluconate. ATP + D-Gluconic acid <=> ADP + 6-Phospho-D-gluconate (R01737, EC 2.7.1.12). Catalysed by gluconokinase: ATC04_10230.
- O-Phospho-L-serine <=> L-Cysteine. O-Phospho-L-serine + Hydrogen sulfide <=> L-Cysteine + Orthophosphate (R07274, EC 2.5.1.47). Catalysed by cysteine synthase: ATC04_10155.
- Androstenedione <=> Androsta-1,4-diene-3,17-dione. Androstenedione + Acceptor <=> Androsta-1,4-diene-3,17-dione + Reduced acceptor (R09884, EC 1.3.99.4). Catalysed by 3-oxosteroid 1-dehydrogenase: ATC04_01165, ATC04_01250, ATC04_12780.
- Androsta-1,4-diene-3,17-dione <=> 9alpha-Hydroxyandrosta-1,4-diene-3,17-dione. Androsta-1,4-diene-3,17-dione + 2 Reduced ferredoxin + 2 H+ + Oxygen <=> 9alpha-Hydroxyandrosta-1,4-diene-3,17-dione + 2 Oxidized ferredoxin + H2O (R09860, EC 1.14.15.30). Catalysed by 3-ketosteroid 9alpha-monooxygenase subunit A: ATC04_01245, ATC04_01315; 3-ketosteroid 9alpha-monooxygenase subunit B: ATC04_01230.
- 3-Hydroxy-9,10-secoandrosta-1,3,5(10)-triene-9,17-dione <=> 3,4-Dihydroxy-9,10-secoandrosta-1,3,5(10)-triene-9,17-dione. 3-Hydroxy-9,10-secoandrosta-1,3,5(10)-triene-9,17-dione + Reduced FMN + Oxygen <=> 3,4-Dihydroxy-9,10-secoandrosta-1,3,5(10)-triene-9,17-dione + FMN + H2O (R09819, EC 1.14.14.12). Catalysed by 3-hydroxy-9,10-secoandrosta-1,3,5(10)-triene-9,17-dione monooxygenase: ATC04_01220.
- 3,4-Dihydroxy-9,10-secoandrosta-1,3,5(10)-triene-9,17-dione <=> 3-Hydroxy-5,9,17-trioxo-4,5:9,10-disecoandrosta-1(10),2-dien-4-oate. 3,4-Dihydroxy-9,10-secoandrosta-1,3,5(10)-triene-9,17-dione + Oxygen <=> 3-Hydroxy-5,9,17-trioxo-4,5:9,10-disecoandrosta-1(10),2-dien-4-oate (R04597, EC 1.13.11.25). Catalysed by 3,4-dihydroxy-9,10-secoandrosta-1,3,5(10)-triene-9,17-dione 4,5-dioxygenase: ATC04_01210.
- 3-[(3aS,4S,7aS)-7a-Methyl-1,5-dioxo-octahydro-1H-inden-4-yl]propanoate <=> 3-[(3aS,4S,7aS)-7a-Methyl-1,5-dioxo-octahydro-1H-inden-4-yl]propanoyl-CoA. ATP + 3-[(3aS,4S,7aS)-7a-Methyl-1,5-dioxo-octahydro-1H-inden-4-yl]propanoate + CoA <=> AMP + Diphosphate + 3-[(3aS,4S,7aS)-7a-Methyl-1,5-dioxo-octahydro-1H-inden-4-yl]propanoyl-CoA (R10769, EC 6.2.1.41). Catalysed by HIP---CoA ligase: ATC04_01260.
- Thymine <=> Thymidine. Thymidine + Orthophosphate <=> Thymine + 2-Deoxy-D-ribose 1-phosphate (R01570, EC 2.4.2.4). Catalysed by thymidine phosphorylase: ATC04_14425.
- Thymidine <=> dTMP. ATP + Thymidine <=> ADP + dTMP (R01567, EC 2.7.1.21). Catalysed by thymidine kinase: ATC04_16905.
